One subsystem of SRR9274767.asm1 (Gibbons-Lab/2021_microbiome_course_data), a genome-scale metabolic model of an organism or community that the file does not name: 103 reactions and 49 genes.
The model file names no subsystems; reactions are grouped by the subsystem or pathway that their identifiers have in BiGG, VMH, KEGG or MetaCyc, so a group may be only a fragment of its pathway.

- 3 UMP + H2O => Phosphate + Uridine in the periplasm. 3'-nucleotidase (UMP) (periplasm) (EC 3.1.3.6), encoded by k141_2347_10.
- 3 CMP + H2O => Cytidine + Phosphate in the periplasm. 3'-nucleotidase (CMP) (periplasm) (EC 3.1.3.6), encoded by k141_2347_10.
- 3 AMP + H2O => Adenosine + Phosphate in the periplasm. 3'-nucleotidase (AMP) (periplasm) (EC 3.1.3.6), encoded by k141_2347_10.
- Guanosine 3 phosphate + H2O => Guanosine + Phosphate in the periplasm. 3'-nucleotidase (GMP) (periplasm) (EC 3.1.3.6), encoded by k141_2347_10.
- AMP + ATP <=> 2 ADP in the cytosol. Adenylate kinase (EC 2.7.4.3), encoded by k141_334_8.
- AMP + GTP <=> ADP + GDP in the cytosol. Adentylate kinase (GTP) (EC 2.7.4.10, 2.7.4.4), encoded by k141_334_8.
- ATP => CAMP + Diphosphate in the cytosol. Adenylate cyclase (EC 4.6.1.1), no gene assigned.
- CAMP + H2O => AMP + H+ in the cytosol. 3',5'-cyclic-nucleotide phosphodiesterase (EC 3.1.4.17, 3.1.4.53), encoded by k141_765_5.
- ADPribose + H2O => AMP + 2 H+ + Alpha-D-Ribose 5-phosphate in the cytosol. ADPribose diphosphatase (EC 3.6.1.13), encoded by k141_356_1.
- AMP + H2O => Adenine + Alpha-D-Ribose 5-phosphate in the cytosol. AMP nucleosidase (EC 3.2.2.4), encoded by k141_2921_1.
- Adenine + 5-Phospho-alpha-D-ribose 1-diphosphate => AMP + Diphosphate in the cytosol. Adenine phosphoribosyltransferase (EC 2.4.2.7, 2.4.2.8), encoded by k141_1105_4 or k141_2963_1 or k141_334_9.
- Adenosine + Phosphate <=> Adenine + Alpha-D-Ribose 1-phosphate in the cytosol. Purine-nucleoside phosphorylase (Adenosine) (EC 2.4.2.1), encoded by k141_2053_2 or k141_253_2.
- Deoxyadenosine + Phosphate <=> 2-Deoxy-D-ribose 1-phosphate + Adenine in the cytosol. Purine-nucleoside phosphorylase (Deoxyadenosine) (EC 2.4.2.1), encoded by k141_2053_2 or k141_253_2.
- Deoxyuridine + Phosphate <=> 2-Deoxy-D-ribose 1-phosphate + Uracil in the cytosol. Deoxyuridine phosphorylase (EC 2.4.2.1, 2.4.2.2, 2.4.2.3, 2.4.2.4), encoded by k141_2053_2 or k141_253_2.
- Deoxyguanosine + Phosphate <=> 2-Deoxy-D-ribose 1-phosphate + Guanine in the cytosol. Purine-nucleoside phosphorylase (Deoxyguanosine) (EC 2.4.2.1, 2.4.2.4), encoded by k141_2053_2 or k141_253_2.
- Deoxyinosine + Phosphate <=> 2-Deoxy-D-ribose 1-phosphate + Hypoxanthine in the cytosol. Purine-nucleoside phosphorylase (Deoxyinosine) (EC 2.4.2.1, 2.4.2.4), encoded by k141_2053_2 or k141_253_2.
- Phosphate + Thymidine <=> 2-Deoxy-D-ribose 1-phosphate + Thymine in the cytosol. Thymidine phosphorylase (EC 2.4.2.2, 2.4.2.4), encoded by k141_253_2.
- Hypoxanthine + 5-Phospho-alpha-D-ribose 1-diphosphate => IMP + Diphosphate in the cytosol. Hypoxanthine phosphoribosyltransferase (Hypoxanthine) (EC 2.4.2.8), encoded by k141_334_9.
- H2O + IMP => Inosine + Phosphate in the cytosol. 5'-nucleotidase (IMP) (EC 3.1.3.5, 3.1.3.99), encoded by k141_1814_2.
- Inosine + Phosphate <=> Hypoxanthine + Alpha-D-Ribose 1-phosphate in the cytosol. Purine-nucleoside phosphorylase (Inosine) (EC 2.4.2.1, 2.4.2.15), encoded by k141_2053_2 or k141_253_2.
- Guanosine + Phosphate <=> Guanine + Alpha-D-Ribose 1-phosphate in the cytosol. Purine-nucleoside phosphorylase (Guanosine) (EC 2.4.2.1, 2.4.2.15), encoded by k141_2053_2 or k141_253_2.
- Guanine + H2O + H+ => Ammonium + Xanthine in the cytosol. Guanine deaminase (EC 3.5.4.3), encoded by k141_2663_2.
- Phosphate + Xanthosine <=> Alpha-D-Ribose 1-phosphate + Xanthine in the cytosol. Purine-nucleoside phosphorylase (Xanthosine) (EC 2.4.2.-, 2.4.2.1), encoded by k141_253_2.
- 5-Phospho-alpha-D-ribose 1-diphosphate + Xanthine => Diphosphate + Xanthosine 5'-phosphate in the cytosol. Xanthine phosphoribosyltransferase (EC 2.4.2.22, 2.4.2.8), encoded by k141_334_9 or k141_920_1.
- H2O + Xanthosine 5'-phosphate => Phosphate + Xanthosine in the cytosol. 5'-nucleotidase (XMP) (EC 3.1.3.5), encoded by k141_1814_2 or k141_353_16.
- Guanine + 5-Phospho-alpha-D-ribose 1-diphosphate => GMP + Diphosphate in the cytosol. Guanine phosphoribosyltransferase (EC 2.4.2.22, 2.4.2.7, 2.4.2.8), encoded by k141_1105_4 or k141_334_9.
- ATP + GMP <=> ADP + GDP in the cytosol. Guanylate kinase (GMP:ATP) (EC 2.7.4.8), encoded by k141_1470_4.
- GMP + H2O => Guanosine + Phosphate in the cytosol. 5'-nucleotidase (GMP) (EC 3.1.3.5), encoded by k141_1814_2 or k141_353_16.
- 5-Phospho-alpha-D-ribose 1-diphosphate + Uracil => Diphosphate + UMP in the cytosol. Uracil phosphoribosyltransferase (EC 2.4.2.9), encoded by k141_2994_2.
- H2O + UMP => Phosphate + Uridine in the cytosol. 5'-nucleotidase (UMP) (EC 3.1.3.5), encoded by k141_1814_2 or k141_353_16.
- ATP + UMP <=> ADP + UDP in the cytosol. UMP kinase (EC 2.7.4.14, 2.7.4.22, 2.7.4.4), encoded by k141_1084_1 or k141_676_3.
- 2 ATP + H+ => P1,P4-Bis(5'-adenosyl) tetraphosphate + Diphosphate in the cytosol. Ap4A synthetase (EC 2.7.7), encoded by k141_920_2.
- P1,P4-Bis(5'-adenosyl) tetraphosphate + H2O => 2 ADP + 2 H+ in the cytosol. Ap4A hydrolase (EC 3.6.1.41), no gene assigned.
- ATP + H2O + H+ => ITP + Ammonium in the cytosol. ATP amine hydrolysis (spontaneous) (EC 3.5.4.17, 3.5.4.18), spontaneous (no gene).
- AMP + ITP <=> ADP + IDP in the cytosol. Adentylate kinase (ITP), encoded by k141_334_8.
- H2O + ITP => H+ + IDP + Phosphate in the cytosol. Nucleoside-triphosphatase (ITP) (EC 3.6.1.5), encoded by k141_674_2.
- H2O + ITP => H+ + IMP + Diphosphate in the cytosol. Nucleoside triphosphate pyrophosphorylase (itp) (EC 3.6.1.-, 3.6.1.8, 3.6.1.9), encoded by k141_2347_2.
- Cytosine + H2O + H+ => Ammonium + Uracil in the cytosol. Cytosine deaminase (EC 3.5.4.1), encoded by k141_2663_2.
- ATP + CMP <=> ADP + CDP in the cytosol. Cytidylate kinase (CMP) (EC 2.7.4.14, 2.7.4.25), encoded by k141_1084_1 or k141_676_3.
- ATP + CDP <=> ADP + CTP in the cytosol. Nucleoside-diphosphate kinase (ATP:CDP) (EC 2.7.4.6), encoded by k141_334_8.
- CTP + H2O => CDP + H+ + Phosphate in the cytosol. Nucleoside-triphosphatase (CTP) (EC 3.6.1.15, 3.6.1.5), encoded by k141_674_2.
- CDP + H+ + Phosphoenolpyruvate => CTP + Pyruvate in the cytosol. Pyruvate kinase(4) (EC 2.7.1.40), encoded by k141_1102_1.
- CTP + H2O => CMP + H+ + Diphosphate in the cytosol. Nucleoside triphosphate pyrophosphorylase (ctp) (EC 3.6.1.65, 3.6.1.8, 3.6.1.9), encoded by k141_617_2.
- CTP + Reduced thioredoxin => DCTP + H2O + Oxidized thioredoxin in the cytosol. Ribonucleoside triphosphate reductase  CTP (EC 1.17.4.2), encoded by k141_1391_1 or k141_1470_16 or (k141_1470_15 and k141_1470_16).
- DCTP + H2O + H+ => DUTP + Ammonium in the cytosol. DCTP deaminase (EC 3.5.4.13), encoded by k141_2391_2.
- DUTP + H2O => DUMP + H+ + Diphosphate in the cytosol. DUTP diphosphatase (EC 3.6.1.-, 3.6.1.23, 3.6.1.9), encoded by k141_1067_2.
- DUMP + H2O => Deoxyuridine + Phosphate in the cytosol. 5'-nucleotidase (dUMP) (EC 3.1.3.5, 3.1.3.89), encoded by k141_353_16.
- ATP + Deoxyuridine => ADP + DUMP + H+ in the cytosol. Deoxyuridine kinase (ATP:Deoxyuridine) (EC 2.7.1.145, 2.7.1.21), encoded by k141_465_2.
- DUMP + 5,10-Methylenetetrahydrofolate => 7,8-Dihydrofolate + DTMP in the cytosol. Thymidylate synthase (EC 2.1.1.45), encoded by k141_1779_1.
- ATP + DTMP <=> ADP + DTDP in the cytosol. DTMP kinase (EC 2.7.4.12, 2.7.4.13, 2.7.4.9), no gene assigned.
- ATP + DTDP <=> ADP + DTTP in the cytosol. Nucleoside-diphosphate kinase (ATP:dTDP) (EC 2.7.4.6), encoded by k141_334_8.
- DTTP + H2O => DTMP + H+ + Diphosphate in the cytosol. Nucleoside triphosphate pyrophosphorylase (dttp) (EC 3.6.1.19, 3.6.1.9), encoded by k141_763_1.
- DTMP + H2O => Phosphate + Thymidine in the cytosol. 5'-nucleotidase (dTMP) (EC 3.1.3.35, 3.1.3.5, 3.1.3.89), encoded by k141_1814_2 or k141_353_16.
- ATP + Thymidine => ADP + DTMP + H+ in the cytosol. Thymidine kinase (ATP:thymidine) (EC 2.7.1.145, 2.7.1.21), encoded by k141_465_2.
- ATP + DUDP <=> ADP + DUTP in the cytosol. Nucleoside-diphosphate kinase (ATP:dUDP) (EC 2.7.4.6), encoded by k141_334_8.
- ATP + DCDP <=> ADP + DCTP in the cytosol. Nucleoside-diphosphate kinase (ATP:dCDP) (EC 2.7.4.6), encoded by k141_334_8.
- DCTP + H2O => DCMP + H+ + Diphosphate in the cytosol. Nucleoside triphosphate pyrophosphorylase (dctp) (EC 3.6.1.12, 3.6.1.65, 3.6.1.9), encoded by k141_617_2.
- ATP + DCMP <=> ADP + DCDP in the cytosol. Cytidylate kinase (dCMP) (EC 2.7.4.13, 2.7.4.14, 2.7.4.25), encoded by k141_676_3.
- DCMP + H2O => Deoxycytidine + Phosphate in the cytosol. 5'-nucleotidase (dCMP) (EC 3.1.3.5, 3.1.3.89), encoded by k141_1814_2 or k141_353_16.
- Deoxycytidine + H2O + H+ => Deoxyuridine + Ammonium in the cytosol. Deoxycytidine deaminase (EC 3.5.4.5), encoded by k141_2391_2.
- CTP + Flavodoxin (reduced) - obsolete => DCTP + Flavodoxin (oxidized) - obsolete + H2O in the cytosol. Ribonucleoside-triphosphate reductase (CTP) (flavodoxin), encoded by k141_1470_16 or (k141_1470_16 and k141_2577_2) or (k141_1470_16 and k141_441_2).
- CDP + Reduced thioredoxin => DCDP + H2O + Oxidized thioredoxin in the cytosol. Ribonucleoside-diphosphate reductase (CDP) (EC 1.17.4.1), encoded by k141_1391_1 or k141_1844_1 or k141_521_1 or k141_717_4.
- ATP + DAMP <=> ADP + DADP in the cytosol. Deoxyadenylate kinase (EC 2.7.4.11, 2.7.4.13, 2.7.4.3), encoded by k141_334_8.
- ATP + DADP <=> ADP + DATP in the cytosol. Nucleoside-diphosphate kinase (ATP:dADP) (EC 2.7.4.6), encoded by k141_334_8.
- DATP + H2O + H+ => DITP(4-) + Ammonium in the cytosol. DATP amine hydrolysis (spontaneous), spontaneous (no gene).
- DITP(4-) + H2O => DIDP; 2'-deoxyinosine-5'-diphosphate(3-) + H+ + Phosphate in the cytosol. Nucleoside-triphosphatase (dITP), encoded by k141_2347_2.
- DITP(4-) + H2O => DIMP C10H12N4O7P + H+ + Diphosphate in the cytosol. Nucleoside triphosphate pyrophosphorylase (ditp) (EC 3.6.1.-, 3.6.1.66), encoded by k141_2347_2.
- DIMP C10H12N4O7P + H2O => Deoxyinosine + Phosphate in the cytosol. 5'-nucleotidase (dIMP), no gene assigned.
- 2 GTP => Cyclic diguanosine monophosphate + 2 Diphosphate in the cytosol. Diguanylate cyclase, encoded by k141_1301_1 or k141_1404_1 or k141_2017_1 or k141_3026_1.
- GTP + 2 H2O => GMP + 2 H+ + 2 Phosphate in the cytosol. GTP diphosphohydrolase (EC 3.6.1.5), encoded by k141_2720_8.
- GTP + H2O + H+ => Ammonium + XTP in the cytosol. GTP amine hydrolysis (spontaneous), spontaneous (no gene).
- H2O + XTP => H+ + Diphosphate + Xanthosine 5'-phosphate in the cytosol. Nucleoside triphosphate pyrophosphorylase (xtp) (EC 3.6.1.-, 3.6.1.66), encoded by k141_2347_2.
- GTP => 3',5'-Cyclic GMP + Diphosphate in the cytosol. Guanylate cyclase (EC 4.6.1.1, 4.6.1.2), encoded by k141_2658_2 or k141_599_1.
- 3',5'-Cyclic GMP + H2O => GMP + H+ in the cytosol. 3',5'-cyclic-nucleotide phosphodiesterase (EC 3.1.4.17, 3.1.4.35), encoded by k141_765_5.
- 5-Phosphoguanylyl(3->5)guanosine + H2O => 2 GMP + H+ in the cytosol. Linear diguanylate phosphodiesterase, no gene assigned.
- ATP + GDP <=> ADP + GTP in the cytosol. Nucleoside-diphosphate kinase (ATP:GDP) (EC 2.7.4.6), encoded by k141_334_8.
- ATP + UDP <=> ADP + UTP in the cytosol. Nucleoside-diphosphate kinase (ATP:UDP) (EC 2.7.4.6), encoded by k141_334_8.
- H2O + UTP => H+ + Diphosphate + UMP in the cytosol. Nucleoside triphosphate pyrophosphorylase (utp) (EC 3.6.1.8, 3.6.1.9), encoded by k141_763_1.
- Reduced thioredoxin + UTP => DUTP + H2O + Oxidized thioredoxin in the cytosol. Ribonucleoside triphosphate reductase  UTP (EC 1.17.4.2), encoded by k141_1391_1 or k141_1470_16 or (k141_1470_15 and k141_1470_16).
- Flavodoxin (reduced) - obsolete + UTP => DUTP + Flavodoxin (oxidized) - obsolete + H2O in the cytosol. Ribonucleoside-triphosphate reductase (UTP) (flavodoxin), encoded by k141_1470_16 or (k141_1470_16 and k141_2577_2) or (k141_1470_16 and k141_441_2).
- ATP + H+ + Nicotinate D-ribonucleotide <=> Deamino-NAD+ + Diphosphate in the cytosol. Nicotinate-nucleotide adenylyltransferase (EC 2.7.7.1, 2.7.7.18), encoded by k141_1470_2.
- H2O + UMP => Phosphate + Uridine in the periplasm. 5'-nucleotidase (UMP) (EC 3.1.3.5), encoded by k141_2347_10 or k141_353_16.
- CMP + H2O => Cytidine + Phosphate in the cytosol. 5'-nucleotidase (CMP) (EC 3.1.3.5, 3.1.3.91), encoded by k141_1814_2 or k141_353_16.
- DAMP + H2O => Deoxyadenosine + Phosphate in the cytosol. 5'-nucleotidase (dAMP) (EC 3.1.3.5, 3.1.3.89), encoded by k141_1814_2 or k141_353_16.
- AMP + H2O => Adenosine + Phosphate in the cytosol. 5'-nucleotidase (AMP) (EC 3.1.3.5), encoded by k141_1814_2 or k141_353_16.
- Adenosine + ATP => ADP + AMP + H+ in the cytosol. Adenosine kinase (EC 2.7.1.20, 2.7.1.74), encoded by k141_334_8.
- GTP + H2O => GDP + H+ + Phosphate in the cytosol. Nucleoside-triphosphatase (GTP) (EC 3.6.1.15, 3.6.1.5, 3.6.5.1, 3.6.5.2, 3.6.5.3, 3.6.5.4, 3.6.5.5, 3.6.5.6), encoded by k141_1553_1 or k141_1905_1 or k141_2145_1 or k141_674_2 or k141_839_2 or (k141_1905_1 and k141_2347_2).
- GTP + H2O => GMP + H+ + Diphosphate in the cytosol. Nucleoside triphosphate pyrophosphorylase (gtp) (EC 3.6.1.-, 3.6.1.8, 3.6.1.9), encoded by k141_356_1.
- GTP + H2O => Guanosine + Inorganic triphosphate in the cytosol. Nucleoside triphosphate tripolyhydrolase, encoded by k141_1067_1.
- H+ + Phosphoenolpyruvate + UDP => Pyruvate + UTP in the cytosol. Pyruvate kinase(2) (EC 2.7.1.40), encoded by k141_1102_1.
- GDP + H+ + Phosphoenolpyruvate => GTP + Pyruvate in the cytosol. Pyruvate kinase(3) (EC 2.7.1.40), encoded by k141_1102_1.
- ADP + Reduced thioredoxin => DADP + H2O + Oxidized thioredoxin in the cytosol. Ribonucleoside-diphosphate reductase (ADP) (EC 1.17.4.1), encoded by k141_1391_1 or k141_1844_1 or k141_521_1 or k141_717_4.
- GDP + Reduced thioredoxin => DGDP + H2O + Oxidized thioredoxin in the cytosol. Ribonucleoside-diphosphate reductase (GDP) (EC 1.17.4.1), encoded by k141_1391_1 or k141_1844_1 or k141_521_1 or k141_717_4.
- ATP + DGMP <=> ADP + DGDP in the cytosol. Deoxyguanylate kinase (dGMP:ATP) (EC 2.7.4.12, 2.7.4.13, 2.7.4.8), encoded by k141_1470_4.
- ATP + DGDP <=> ADP + DGTP in the cytosol. Nucleoside-diphosphate kinase (ATP:dGDP) (EC 2.7.4.6), encoded by k141_334_8.
- DGTP + H2O => DGMP + H+ + Diphosphate in the cytosol. Nucleoside triphosphate pyrophosphorylase (dgtp) (EC 3.6.1.-, 3.6.1.19, 3.6.1.9), encoded by k141_356_1.
- DGMP + H2O => Deoxyguanosine + Phosphate in the cytosol. 5'-nucleotidase (dGMP) (EC 3.1.3.5, 3.1.3.89), encoded by k141_1814_2 or k141_353_16.
- DGTP + H2O => Deoxyguanosine + Inorganic triphosphate in the cytosol. Nucleoside triphosphate tripolyhydrolase (EC 3.1.5.1), encoded by k141_1067_1.
- Reduced thioredoxin + UDP => DUDP + H2O + Oxidized thioredoxin in the cytosol. Ribonucleoside-diphosphate reductase (UDP) (EC 1.17.4.1), encoded by k141_1391_1 or k141_1844_1 or k141_521_1 or k141_717_4.
- ATP + Reduced thioredoxin => DATP + H2O + Oxidized thioredoxin in the cytosol. Ribonucleoside triphosphate reductase  ATP (EC 1.17.4.2), encoded by k141_1391_1 or k141_1470_16 or (k141_1470_15 and k141_1470_16).
- ATP + Flavodoxin (reduced) - obsolete => DATP + Flavodoxin (oxidized) - obsolete + H2O in the cytosol. Ribonucleoside-triphosphate reductase (ATP) (flavodoxin), encoded by k141_1470_16 or (k141_1470_16 and k141_2577_2) or (k141_1470_16 and k141_441_2).
- GTP + Reduced thioredoxin => DGTP + H2O + Oxidized thioredoxin in the cytosol. Ribonucleoside triphosphate reductase  GTP (EC 1.17.4.2), encoded by k141_1391_1 or k141_1470_16 or (k141_1470_15 and k141_1470_16).
- Flavodoxin (reduced) - obsolete + GTP => DGTP + Flavodoxin (oxidized) - obsolete + H2O in the cytosol. Ribonucleoside-triphosphate reductase (GTP) (flavodoxin), encoded by k141_1470_16 or (k141_1470_16 and k141_2577_2) or (k141_1470_16 and k141_441_2).

Subsystem: Nucleotide Salvage Pathway